Pathway: Vancomycin resistance - Yersinia pestis 91001 (biovar Microtus)
KEGG pathway ypm01502
Organism: Yersinia pestis 91001 (biovar Microtus) (Prokaryotes > Bacteria > Enterobacteria > Yersinia)
Projected from a reference pathway through KEGG orthologs, so not all of it need apply to this organism.
Class: Human Diseases > Drug resistance: antimicrobial

Vancomycin (VCM) is a glycopeptide antibiotic agent that inhibits the synthesis of peptidolgycan in the production of bacterial cell walls. It is active in most Gram-positive bacteria and acts by binding to the D-Ala-D-Ala C-terminus of pentapeptide, thus blocking the addition of subunits to the peptidoglycan backbone. The resistance to VCM was first described among enterococci in the late 1980s in Europe. Subsequently, vancomycin-resistant enteococci (VRE) have been observed in many countries. The genes encoding resistance are carried on plasmids that can tranfer themselves from cell to cell and on tranponsons that can jump from plamids to the chromosome. Up to now, at least six resistance operon types are characterized, namely VanA, VanB, VanC, VanD, VanE and VanG. The VanA and VanB operons are detected on plasmids or in the chromosome, whereas the rest are found in the chromosome. In addition, Streptomyces, which is non-pathogenic, non-glycopeptide-producing actinomycete, also shows high-level resistance to VCM. In Streptomyces, novel genes (vanK and vanJ) are characterized with no counterparts found in the resistance clusters of pathogenic bacteria. The expression of vancomycin resistance pathway is induced by the VanS-VanR two component system, and D-Ala-D-Lac or D-Ala-D-Ser dipsipeptides are formed in place of D-Ala-D-Ala dipeptide. Thus, VCM cannot bind to pentadepsipeptide[D-Lac] or pentadepsipeptide[D-Ser]. The D-Ala-D-Lac variation shows high levels of resistance to VCM, especially in VanA type, wheras the D-Ala-D-Ser variation shows low levels of resistance. The modified pepidoglycan can interact with cross-linking enzymes (PBPs), thus cell wall is successfully formed.

Genes:
- ddlB (YP_3627): D-alanine--D-alanine ligase B [K01921; EC 6.3.2.4]
- alr (YP_0476): alanine racemase (biosynthetic) [K01775; EC 5.1.1.1]
- murF (YP_3633): UDP-N-acetylmuramoylalanyl-D-glutamyl-2,6-diamino pimelate--D-alanyl-D-alanyl ligase [K01929; EC 6.3.2.10]
- mraY (YP_3632): phospho-N-acetylmuramoyl-pentapeptide-transferase [K01000; EC 2.7.8.13]
- murG (YP_3629): UDP-N-acetylglucosamine:N-acetylmuramyl-(pentapep tide) pyrophosphoryl-undecaprenol N-acetylglucosamine transferase [K02563; EC 2.4.1.227]
